One subsystem of Path2Models BMID000000142206, a genome-scale metabolic model of Bacillus thuringiensis HD-789: 26 reactions and 35 genes.
The model assigns no subsystems; reactions are grouped by the KEGG pathway of their KEGG reaction, so a group may be only a fragment of its pathway. Arrows are two-way because the pipeline did not curate directions.

reaction | equation | compartment | EC | gene rule | PMID
selenophosphate:L-seryl-tRNASec selenium transferase | H(+) + phosphate + L-selenocysteinyl-tRNA(Sec) ⇌ selenophosphate + L-seryl-tRNA(Sec) | intracellular | 2.9.1.1 | BTF1_22860 | -
L-serine:tRNASec ligase (AMP-forming) | H(+) + ATP + L-serine + tRNA(Sec) ⇌ diphosphate(3-) + AMP + L-seryl-tRNA(Sec) | intracellular | 6.1.1.11 | BTF1_26110 | -
L-Isoleucine:tRNA(Ile) ligase (AMP-forming) | H(+) + diphosphate(3-) + AMP + L-isoleucyl-tRNA(Ile) ⇌ L-isoleucine zwitterion + ATP + tRNA(Ile) | intracellular | 6.1.1.5 | BTF1_08330 or BTF1_17770 | -
L-Asparagine:tRNA(Asn) ligase (AMP-forming) | H(+) + diphosphate(3-) + AMP + Asn-tRNA(Asn) ⇌ L-asparagine zwitterion + ATP + tRNA(Asn) | intracellular | 6.1.1.22 | BTF1_21340 | -
L-Aspartate:tRNAAsp ligase (AMP-forming) | ATP + L-aspartate(1-) + tRNA(Asn) ⇌ diphosphate(3-) + AMP + L-aspartyl-tRNA(Asn) | intracellular | 6.1.1.-, 6.1.1.23 | BTF1_08350 | -
L-Aspartate:tRNA(Asp) ligase (AMP-forming) | ATP + L-aspartate(1-) + tRNA(Asp) ⇌ diphosphate(3-) + AMP + L-aspartyl-tRNA(Asn) | intracellular | 6.1.1.12, 6.1.1.23 | BTF1_20620 or BTF1_08350 | -
Asp-tRNA(Asn):L-glutamine amido-ligase (ADP-forming) | H2O + ATP + L-glutamine zwitterion + L-aspartyl-tRNA(Asn) ⇌ 2 H(+) + ADP + L-glutamate + Asn-tRNA(Asn) + phosphate | intracellular | 6.3.5.6 | BTF1_27650 or BTF1_27655 or BTF1_27660 | -
Glu-tRNA(Gln):L-glutamine amido-ligase(ADP-forming) | H2O + ATP + L-glutamine zwitterion + L-glutamyl-tRNA(Glu) ⇌ 2 H(+) + ADP + L-glutamate + Gln-tRNA(Gln) + phosphate | intracellular | 6.3.5.7 | BTF1_27650 or BTF1_27655 or BTF1_27660 | -
L-Glutamate:tRNA(Gln) ligase (AMP-forming) | H(+) + ATP + tRNA(Gln) + L-glutamate ⇌ diphosphate(3-) + AMP + L-glutamyl-tRNA(Glu) | intracellular | 6.1.1.24 | BTF1_26460 | -
L-glutamate:tRNA(Glu) ligase (AMP-forming) | ATP + L-glutamate + tRNA(Glu) ⇌ diphosphate(3-) + AMP + L-glutamyl-tRNA(Glu) | intracellular | 6.1.1.17, 6.1.1.24 | BTF1_26460 | -
L-Histidine:tRNA(His) ligase (AMP-forming) | H(+) + diphosphate(3-) + AMP + L-histidyl-tRNA(His) ⇌ L-histidine zwitterion + ATP + tRNA(His) | intracellular | 6.1.1.21 | BTF1_13995 or BTF1_20625 | -
L-Phenylalanine:tRNA(Ala) ligase (AMP-forming) | H(+) + diphosphate(3-) + AMP + L-phenylalanyl-tRNA(Phe) ⇌ ATP + tRNA(Phe) + L-phenylalanine | intracellular | 6.1.1.20 | BTF1_21345 or BTF1_21350 | -
L-Arginine:tRNA(Arg) ligase (AMP-forming) | 2 H(+) + diphosphate(3-) + AMP + Arg-tRNA(Arg) ⇌ ATP + L-argininium(1+) + tRNA(Arg) | intracellular | 6.1.1.19 | BTF1_08300 or BTF1_25305 | -
L-Cysteine:tRNA(Cys) ligase (AMP-forming) | H(+) + ATP + L-cysteine zwitterion + tRNA(Cys) ⇌ diphosphate(3-) + AMP + L-cysteinyl-tRNA(Cys) | intracellular | 6.1.1.16 | BTF1_26470 | -
glycine:tRNA(Gly) ligase (AMP-forming) | H(+) + diphosphate(3-) + AMP + glycyl-tRNA(Gly) ⇌ glycine + ATP + tRNA(Gly) | intracellular | 6.1.1.14 | BTF1_23100 | -
L-Serine:tRNA(Ser) ligase (AMP-forming) | H(+) + diphosphate(3-) + AMP + L-seryl-tRNA(Ser) ⇌ ATP + L-serine + tRNA(Ser) | intracellular | 6.1.1.11 | BTF1_26110 | -
L-Methionine:tRNAMet ligase (AMP-forming) | H(+) + diphosphate(3-) + AMP + Met-tRNA(Met) ⇌ ATP + L-methionine zwitterion + tRNA(Met) | intracellular | 6.1.1.10 | BTF1_23705 or BTF1_26215 | -
L-Valine:tRNAVal ligase (AMP-forming) | H(+) + diphosphate(3-) + AMP + L-valyl-tRNA(Val) ⇌ L-valine zwitterion + ATP + tRNA(Val) | intracellular | 6.1.1.9 | BTF1_20895 | -
L-Alanine:tRNA(Ala) ligase (AMP-forming) | H(+) + diphosphate(3-) + AMP + Ala-tRNA(Ala) ⇌ ATP + L-alanine zwitterion + tRNA(Ala) | intracellular | 6.1.1.7 | BTF1_20550 | -
L-Lysine:tRNALys ligase (AMP-forming) | H(+) + ATP + L-lysinium(1+) + MNXM95609 ⇌ diphosphate(3-) + AMP + L-lysyl-tRNA(Lys) | intracellular | 6.1.1.6 | BTF1_10190 or BTF1_26410 | -
L-Leucine:tRNA(Leu) ligase (AMP-forming) | H(+) + diphosphate(3-) + AMP + Leu-tRNA(Leu) ⇌ L-leucine zwitterion + ATP + tRNA(Leu) | intracellular | 6.1.1.4 | BTF1_22250 | -
L-Threonine:tRNA(Thr) ligase (AMP-forming) | H(+) + diphosphate(3-) + AMP + L-threonyl-tRNA(Thr) ⇌ L-threonine zwitterion + ATP + tRNA(Thr) | intracellular | 6.1.1.3 | BTF1_09115 or BTF1_21420 | -
L-Tryptophan -tRNA(Trp) ligase (AMP-forming) | H(+) + diphosphate(3-) + AMP + L-tryptophyl-tRNA(Trp) ⇌ ATP + tRNA(Trp) + L-tryptophan zwitterion | intracellular | 6.1.1.2 | BTF1_03635 or BTF1_14145 | -
L-Tyrosine:tRNA(Tyr) ligase (AMP-forming) | H(+) + diphosphate(3-) + AMP + L-tyrosyl-tRNA(Tyr) ⇌ ATP + L-tyrosine zwitterion + tRNA(Tyr) | intracellular | 6.1.1.1 | BTF1_21840 or BTF1_23880 | -
L-proline:tRNA(Pro) ligase (AMP-forming) | H(+) + diphosphate(3-) + AMP + L-prolyl-tRNA(Pro) ⇌ L-proline + ATP + tRNA(Pro) | intracellular | 6.1.1.15 | BTF1_17385 or BTF1_28105 | -
10-Formyltetrahydrofolate:L-methionyl-tRNA N-formyltransferase | (6S)-5,6,7,8-tetrahydrofolate + N-formylmethionyl-tRNA(fMet) ⇌ 10-formyltetrahydrofolate(2-) + Met-tRNA(Met) | intracellular | 2.1.2.9 | BTF1_17625 | -

Subsystem: Aminoacyl-tRNA biosynthesis